A KEGG organism pathway
Organism: Flagellimonas cixiensis (Prokaryotes > Bacteria > Bacteroidota > Flagellimonas)
The steps and any description are KEGG's general ones. This genome's genes are matched to them by orthology.
Only part of this genome's gene assignments is listed here.

Reactions:
* Nitrous oxide => Nitrogen. Nitrogen + 2 Ferricytochrome c + H2O <=> Nitrous oxide + 2 Ferrocytochrome c + 2 H+ (R02804, EC 1.7.2.4). Catalysed by nitrous-oxide reductase: nosZ (ABT310_02110).
* Nitrite => Ammonia. Ammonia + 3 NAD+ + 2 H2O <=> Nitrite + 3 NADH + 3 H+ (R00787, EC 1.7.1.15). Catalysed by nitrite reductase (NADH) small subunit: nirD (ABT310_12250).

This pathway is Nitrogen cycle - Flagellimonas cixiensis.
KEGG pathway fcx01310
Class: Pathway map

This map is essentially the same as map00910 Nitrogen metabolism, but an emphasis here is how chemical compounds are transformed as a biogeochemical cycle and how different microorganisms are involved in specific transformation processes represented by KEGG module M numbers. They include: nitrogen fixation of converting atmospheric nitrogen to ammonia by diazotrophs, such as Rhizobium and Klebsiella, nitrification or oxidation of ammonia to nitrite and nitrate by denitrifying bacteria, such as Nitrosospira, denitrification or reduction of nitrate ultimately to molecular nitrogen by denitrifying bacteria, such as Pseudomonas, dissimilatory nitrate reduction from nitrate to ammonia by many bacteria including Enterobacteria, and annamox or anaerobic ammonium oxidation for conversion of nitrite and ammonium ion directly to molecular nitrogen by certain Planctomycetota. In the nitrogen cycle, eukaryotes are involved only in the energy-consuming assimilatory nitrate reduction. More details of organism groups responsible for each transformation step can be viewed from Taxonomy mapping.
